The Consensus Genome-Scale Metabolic Model of Yeast (hongzhonglu/digital_cell_course): Nicotinate and nicotinamide metabolism
Organism: Saccharomyces cerevisiae S288C
21 reactions and 20 genes.

- CMP + H2O => cytidine + phosphate in the cytoplasm. 5'-nucleotidase (CMP) (EC 3.1.3.-), encoded by PHM8 [YER037W] or SDT1 [YGL224C]. PMID 11934891, 23670538.
- H2O + UMP => phosphate + uridine in the cytoplasm. 5'-nucleotidase (UMP) (EC 3.1.3.-), encoded by PHM8 [YER037W] or SDT1 [YGL224C]. PMID 11934891, 23670538.
- H2O + NAD => AMP + 2 H+ + NMN in the peroxisome. NAD diphosphatase (EC 3.6.1.22), encoded by NPY1 [YGL067W].
- ATP + NAD => ADP + H+ + NADP(+) in the cytoplasm. NAD kinase (EC 2.7.1.23, 2.7.1.86), encoded by YEF1 [YEL041W] or UTR1 [YJR049C]. PMID 15978040.
- ATP + NAD => ADP + H+ + NADP(+) in the mitochondrion. NAD kinase (EC 2.7.1.23, 2.7.1.86), encoded by YEF1 [YEL041W] or UTR1 [YJR049C] or POS5 [YPL188W]. PMID 15978040.
- H2O + NAD => ADP-ribose + H+ + nicotinamide in the nucleus. NAD nucleosidase nuclear (EC 3.5.1.-), encoded by SIR2 [YDL042C] or HST4 [YDR191W] or HST1 [YOL068C] or HST3 [YOR025W] or HST2 [YPL015C]. PMID 17482543.
- ATP + deamido-NAD(+) + H2O + L-glutamine <=> AMP + diphosphate + H+ + L-glutamate + NAD in the nucleus. NAD synthase (EC 6.3.5.1), encoded by QNS1 [YHR074W]. PMID 12771147.
- ATP + NADH => ADP + H+ + NADPH in the cytoplasm. NADH kinase (EC 2.7.1.23, 2.7.1.86), encoded by YEF1 [YEL041W] or UTR1 [YJR049C]. PMID 15978040.
- ATP + NADH => ADP + H+ + NADPH in the mitochondrion. NADH kinase mitochondrial (EC 2.7.1.23, 2.7.1.86), encoded by YEF1 [YEL041W] or UTR1 [YJR049C] or POS5 [YPL188W]. PMID 15978040.
- ATP + H+ + nicotinate + PRPP => ADP + diphosphate + nicotinic acid D-ribonucleotide + phosphate in the mitochondrion. NAPRtase (EC 6.3.4.21), encoded by NPT1 [YOR209C].
- ATP + H+ + NMN => diphosphate + NAD in the cytoplasm. nicotinamide-nucleotide adenylyltransferase (EC 2.7.7.1, 2.7.7.18), encoded by POF1 [YCL047C] or NMA1 [YLR328W]. PMID 15078171.
- ATP + H+ + NMN => diphosphate + NAD in the nucleus. nicotinamide-nucleotide adenylyltransferase (EC 2.7.7.1, 2.7.7.18), encoded by NMA2 [YGR010W] or NMA1 [YLR328W]. PMID 15078171.
- 2 H+ + PRPP + quinolinate => CO2 + diphosphate + nicotinic acid D-ribonucleotide in the cytoplasm. nicotinate-nucleotide diphosphorylase (carboxylating) (EC 2.4.2.19), encoded by BNA6 [YFR047C].
- ATP + H+ + nicotinic acid D-ribonucleotide => deamido-NAD(+) + diphosphate in the cytoplasm. nicotinate-nucleotide adenylyltransferase (EC 2.7.7.1, 2.7.7.18), encoded by NMA2 [YGR010W] or NMA1 [YLR328W]. PMID 15078171.
- ATP + deamido-NAD(+) + H2O + L-glutamine => AMP + diphosphate + H+ + L-glutamate + NAD in the cytoplasm. NAD synthase (EC 6.3.5.1), encoded by QNS1 [YHR074W]. PMID 12771147.
- 2 H+ + PRPP + quinolinate => CO2 + diphosphate + nicotinic acid D-ribonucleotide in the mitochondrion. nicotinate-nucleotide diphosphorylase (carboxylating) (EC 2.4.2.19), encoded by BNA6 [YFR047C].
- nicotinamide riboside + phosphate => alpha-D-ribose 1-phosphate(2-) + H+ + nicotinamide in the cytoplasm. purine-nucleoside phosphorylase (EC 2.4.2.1, 2.4.2.28, 3.2.2.3), encoded by PNP1 [YLR209C]. PMID 17482543.
- H2O + nicotinamide => ammonium + nicotinate in the cytoplasm. nicotinamidase (EC 3.5.1.19), encoded by PNC1 [YGL037C].
- ATP + H+ + nicotinate + PRPP => ADP + diphosphate + nicotinic acid D-ribonucleotide + phosphate in the cytoplasm. NAPRtase (EC 6.3.4.21), encoded by NPT1 [YOR209C].
- nicotinamide + S-adenosyl-L-methionine => 1-methylnicotinamide + S-adenosyl-L-homocysteine in the cytoplasm. nicotinamide N-methyltransferase (EC 2.1.1.-), encoded by NNT1 [YLR285W]. PMID 12736687.
- H2O + deamido-NAD(+) => AMP + 2 H+ + nicotinic acid D-ribonucleotide in the peroxisome. deamino-NAD diphosphatase (EC 3.6.1.22), encoded by NPY1 [YGL067W]. New rxns from databases curation (PR #304)